One subsystem of Path2Models BMID000000140969, a genome-scale metabolic model of Desulfitobacterium hafniense (strain Y51): 6 reactions and 9 genes.
The model assigns no subsystems; reactions are grouped by the KEGG pathway of their KEGG reaction, so a group may be only a fragment of its pathway. Arrows are two-way because the pipeline did not curate directions.

1. R07764, EC 4.2.1.134
   H2O + (2E)-Octadecenoyl-[acp] <-> 3-Hydroxyoctadecanoyl-[acp]  (intracellular)
   Genes: DSY4881

2. R07763, EC 1.1.1.100
   H(+) + 3-Oxostearoyl-[acp] + NADPH <-> 3-Hydroxyoctadecanoyl-[acp] + NADP(+)  (intracellular)
   Genes: DSY2211 or DSY2660

3. R07759, EC 1.1.1.-, 1.1.1.211, 1.1.1.330
   H(+) + 3-oxooctadecanoyl-CoA(4-) + NADPH <-> 3-hydroxyoctadecanoyl-CoA(4-) + NADP(+)  (intracellular)
   Genes: DSY2211 or DSY2660

4. R07762, EC 2.3.1.179, 2.3.1.199, 2.3.1.41
   CO(2) + 3-Oxostearoyl-[acp] + holo-[acyl-carrier protein] <-> carboxyacetyl-[acyl-carrier protein] + palmitoyl-[acyl-carrier protein]  (intracellular)
   Genes: DSY2657

5. R07765, EC 1.3.1.93
   H(+) + NADH(2-) + (2E)-Octadecenoyl-[acp] <-> Octadecanoyl-[acyl-carrier protein] + NAD(+)  (intracellular)
   Genes: DSY2662

6. Palmitoyl-CoA hydrolase, EC 3.1.2.2, 3.1.2.22
   H2O + palmitoyl-CoA <-> H(+) + palmitate + CoA  (intracellular)
   Genes: DSY0943 or DSY2317 or DSY2479 or DSY4298

Genes: DSY4881, DSY2657, DSY2211, DSY2660, DSY2662, DSY0943, DSY2317, DSY2479, DSY4298

Subsystem: Biosynthesis of unsaturated fatty acids